Model Exported from COBRA Toolbox (hongzhonglu/yeast_GEM_multi_omics_analysis): Thiamine metabolism
Organism: Saccharomyces cerevisiae S288C
13 reactions and 7 genes.

1. thiamin diphosphatase
   2 H2O + TDP → H+ + 2 phosphate + thiamine  (cytoplasm)
   Genes: PHO3 [YBR092C]
   Note: MetaNetX ID curated (PR #220)

2. thiamin phosphatase
   H2O + TMP → phosphate + thiamine  (cytoplasm)
   Genes: PHO3 [YBR092C]

3. 4-amino-5-hydroxymethyl-2-methylpyrimidine synthetase
   5'-phosphoribosyl-5-aminoimidazole → 4-amino-5-hydroxymethyl-2-methylpyrimidine + glycolaldehyde + H+ + phosphate  (cytoplasm)
   Genes: THI5 [YFL058W]
   Note: model.S(601,2491) curated (PR #222)

4. hydroxymethylpyrimidine kinase (ATP)
   4-amino-5-hydroxymethyl-2-methylpyrimidine + ATP → 4-amino-2-methyl-5-phosphomethylpyrimidine + ADP + H+  (cytoplasm)
   Genes: THI20 [YOL055C] or THI21 [YPL258C] or THI22 [YPR121W]

5. phosphomethylpyrimidine kinase
   4-amino-2-methyl-5-phosphomethylpyrimidine + ATP → 4-amino-2-methyl-5-diphosphomethylpyrimidine + ADP  (cytoplasm)
   Genes: THI20 [YOL055C] or THI21 [YPL258C] or THI22 [YPR121W]

6. thiamine-phosphate diphosphorylase
   4-amino-2-methyl-5-diphosphomethylpyrimidine + 4-methyl-5-(2-phosphonooxyethyl)thiazole + H+ → diphosphate + TMP  (cytoplasm)
   Genes: THI6 [YPL214C]

7. thiamine-phosphate kinase
   ATP + TMP → ADP + TDP  (cytoplasm)

8. thiamine phosphate synthase
   4-amino-2-methyl-5-diphosphomethylpyrimidine + 2 H+ + 2-(2-carboxy-4-methylthiazol-5-yl)ethyl phosphate ⇌ CO2 + diphosphate + TMP  (cytoplasm)
   Genes: THI6 [YPL214C]
   Note: New rxns from databases curation (PR #304)

9. thiaminase
   H2O + thiamine → 4-amino-5-hydroxymethyl-2-methylpyrimidine + 5-(2-hydroxyethyl)-4-methylthiazole + H+  (cytoplasm)

10. hydroxyethylthiazole kinase
   5-(2-hydroxyethyl)-4-methylthiazole + ATP → 4-methyl-5-(2-phosphonooxyethyl)thiazole + ADP + H+  (cytoplasm)
   Genes: THI6 [YPL214C]

11. thiazole phosphate synthesis (ribose 5-phosphate)
   H+ + L-cysteine + L-glycine + O-acetyl-L-homoserine + ribose-5-phosphate → 4-methyl-5-(2-phosphonooxyethyl)thiazole + acetate + ammonium + CO2 + gamma-aminobutyrate + 3 H2O + pyruvate  (cytoplasm)

12. thiazole phosphate synthesis (xylulose 5-phosphate)
   D-xylulose 5-phosphate + H+ + L-cysteine + L-glycine + O-acetyl-L-homoserine → 4-methyl-5-(2-phosphonooxyethyl)thiazole + acetate + ammonium + CO2 + gamma-aminobutyrate + 3 H2O + pyruvate  (cytoplasm)

13. farnesyl diphosphatase
   farnesyl diphosphate + H2O → diphosphate + farnesol  (cytoplasm)
   Genes: PHO8 [YDR481C]
   Note: New rxns from databases curation (PR #304)

Genes: THI6, THI20, THI21, THI22, PHO3, THI5, PHO8